fatty acid beta-oxidation III (unsaturated, odd number) in an organism or community that the file does not name
Subsystem of 382_genome (pavan-kumar-s/community_modelling), a genome-scale metabolic model of an organism or community that the file does not name. It holds 5 reactions and 2 genes.

- (3Z)-Dodecenoyl-CoA <=> H+ + (2E)-Dodecenoyl-CoA in the cytosol. 3-cis-Dodecenoyl-CoA delta3-cis-delta2-trans-isomerase (EC 5.3.3.8), encoded by NODE_1_2612441_2610255 or NODE_1_1003059_1000918.
- cis,cis-3,6-Dodecadienoyl-CoA <=> trans,cis-Lauro-2,6-dienoyl-CoA in the cytosol. cis,cis-3,6-Dodecadienoyl-CoA delta3-cis-delta2-trans-isomerase (EC 5.3.3.8), encoded by NODE_1_2612441_2610255 or NODE_1_1003059_1000918.
- Hexadecenoyl-CoA => H+ + (2E)-Hexadecenoyl-CoA in the cytosol. hexadecenoyl-coa cis-trans isomerization (EC 5.3.3.8), encoded by NODE_1_2612441_2610255 or NODE_1_1003059_1000918.
- Octadecenoyl-CoA => (2E)-Octadecenoyl-CoA in the cytosol. Octadecenoyl-coa cis-trans isomerization (EC 5.3.3.8), encoded by NODE_1_2612441_2610255 or NODE_1_1003059_1000918.
- Tetradecenoyl-CoA => H+ + (2E)-Tetradecenoyl-CoA in the cytosol. tetradecenoyl-coa cis-trans isomerization (EC 5.3.3.8), encoded by NODE_1_2612441_2610255 or NODE_1_1003059_1000918.

Genes: NODE_1_2612441_2610255, NODE_1_1003059_1000918